One subsystem of 1382924.3 (emmamglass/Bacterial_Pathogens_GENRE_Database), a genome-scale metabolic model of Helicobacter pylori oki422: 17 reactions and 17 genes.
The model file names no subsystems; reactions are grouped by the subsystem or pathway that their identifiers have in BiGG, VMH, KEGG or MetaCyc, so a group may be only a fragment of its pathway.
Identifiers like psyc:DABAL43B_1131 are KEGG genes, often of other species, which seem to stand in for this genome's matching genes.

1. Glycine Transaminase, EC 2.6.1.4, 2.6.1.44
   Glyoxalate + L-Glutamate <=> 2-Oxoglutarate + Glycine  (cytosol)
   Genes: psyc:DABAL43B_1131

2. Serine--Glyoxylate Aminotransferase, EC 2.6.1.45
   Glyoxalate + L-Serine <=> Hydroxypyruvate + Glycine  (cytosol)
   Genes: psyc:DABAL43B_1131

3. 5,10-Methylenetetrahydrofolate:glycine hydroxymethyltransferase, EC 2.1.2.1
   L-Serine + Tetrahydrofolate <=> H2O + Glycine + 5-10-Methylenetetrahydrofolate  (cytosol)
   Genes: hpyf:HPOKI422_01220

4. Serine--Pyruvate Aminotransferase, EC 2.6.1.51
   Pyruvate + L-Serine <=> L-Alanine + Hydroxypyruvate  (cytosol)
   Genes: psyc:DABAL43B_1131

5. D-Glycerate Dehydrogenase, EC 1.1.1.26, 1.1.1.29, 1.1.1.81
   Glycerate + NAD <=> NADH + H+ + Hydroxypyruvate  (cytosol)
   Genes: hpyf:HPOKI422_00770

6. L-O-Phosphoserine phosphohydrolase, EC 3.1.3.3
   phosphoserine + H2O => Phosphate + L-Serine  (cytosol)
   Genes: hpyc:HPOKI112_03780

7. Tryptophan Synthase, EC 4.2.1.20
   L-Serine + Indoleglycerol phosphate <=> H2O + L-Tryptophan + Glyceraldehyde3-phosphate  (cytosol)
   Genes: hpyf:HPOKI422_06805 or hpyf:HPOKI422_06810

8. Cdp-Diacylglycerol:L-Serine 3-Phosphatidyltransferase, EC 2.7.8.8
   CDP-diacylglycerol + L-Serine <=> ps_BS + CMP + H+  (cytosol)
   Genes: hhq:HPSH169_02065

9. L-Serine Ammonia-Lyase, EC 4.2.1.13, 4.3.1.17, 4.3.1.19
   L-Serine => NH3 + Pyruvate  (cytosol)
   Genes: hpyf:HPOKI422_00945

10. Creatine amidinohydrolase, EC 3.5.3.3
   Creatine + H2O => Sarcosine + Urea  (cytosol)
   Genes: mamo:A6B35_32655 or djj:COP05_06865

11. Homoserine Dehydrogenase, EC 1.1.1.3
   L-Homoserine + NAD <=> NADH + H+ + L-Aspartate4-semialdehyde  (cytosol)
   Genes: hpyf:HPOKI422_02900

12. Aspartate-Semialdehyde Dehydrogenase, EC 1.2.1.11
   4-Phospho-L-aspartate + NADPH + H+ <=> L-Aspartate4-semialdehyde + NADP + Phosphate  (cytosol)
   Genes: kci:CKCE_0405 or hpyc:HPOKI112_06285

13. Homoserine Dehydrogenase, EC 1.1.1.3
   NADP + L-Homoserine <=> NADPH + H+ + L-Aspartate4-semialdehyde  (cytosol)
   Genes: hpyf:HPOKI422_02900

14. Phosphoglycerate Dehydrogenase, EC 1.1.1.95
   NAD + 3-Phosphoglycerate <=> 3-Phosphonooxypyruvate + NADH + H+  (cytosol)
   Genes: hpyo:HPOK113_1018

15. Aspartate Kinase, EC 2.7.2.4
   ATP + L-Aspartate <=> ADP + 4-Phospho-L-aspartate  (cytosol)
   Genes: hpyf:HPOKI422_06550

16. ATP:L-homoserine O-phosphotransferase, EC 2.7.1.39
   ATP + L-Homoserine => ADP + H+ + O-Phospho-L-homoserine  (cytosol)
   Genes: hpyc:HPOKI112_02280

17. O-Phospho-L-homoserine phospho-lyase (adding water), EC 4.2.3.1, 4.2.99.2
   O-Phospho-L-homoserine + H2O => Phosphate + L-Threonine  (cytosol)
   Genes: hpyf:HPOKI422_00785

Genes: hpyf:HPOKI422_06805, hpyf:HPOKI422_06810, psyc:DABAL43B_1131, kci:CKCE_0405, hpyc:HPOKI112_06285, hpyc:HPOKI112_03780, hhq:HPSH169_02065, mamo:A6B35_32655, djj:COP05_06865, hpyf:HPOKI422_00785, hpyf:HPOKI422_00945, hpyf:HPOKI422_02900, hpyf:HPOKI422_01220, hpyo:HPOK113_1018, hpyf:HPOKI422_06550, hpyc:HPOKI112_02280, hpyf:HPOKI422_00770

Subsystem: Glycine, serine and threonine metabolism